One subsystem of AGORA2 Bacillus thuringiensis serovar finitimus YBT 020, a genome-scale metabolic model of Bacillus thuringiensis serovar finitimus YBT 020, version 2.01: 4 reactions and 5 genes.

1. GTP Cyclohydrolase I, EC 3.5.4.16
   GTP + H2O → 7,8-dihydroneopterin 3-triphosphate(4-) + Formate + H+  (cytosol)
   Genes: 930170.3.1615_1.peg

2. Tetrahydrobiopterin-4A-Carbinolamine Dehydratase
   4a-hydroxytetrahydrobiopterin → 6,7-dihydrobiopterin + H2O  (cytosol)
   Genes: YBT020_RS21705

3. 6, 7-Dihydropteridine Reductase, EC 1.5.1.34
   6,7-dihydrobiopterin + H+ + NADH → NAD+ + 5,6,7,8-tetrahydrobiopterin  (cytosol)
   Genes: YBT020_RS05750 or YBT020_RS16635 or YBT020_RS15365

4. NADPH:6, 7-Dihydropteridine Oxidoreductase Ec:1.5.1.34
   6,7-dihydrobiopterin + H+ + NADPH → NADP+ + 5,6,7,8-tetrahydrobiopterin  (cytosol)
   Genes: YBT020_RS05750 or YBT020_RS16635 or YBT020_RS15365

Subsystem: Tetrahydrobiopterin metabolism